One subsystem of Model Exported from COBRA Toolbox (hongzhonglu/yeast_GEM_multi_omics_analysis), a genome-scale metabolic model of Saccharomyces cerevisiae S288C: 11 reactions and 13 genes.

- glyoxylate + L-alanine => L-glycine + pyruvate in the cytoplasm. alanine glyoxylate aminotransferase, encoded by AGX1 [YFL030W].
- 2-oxoglutarate + L-aspartate <=> L-glutamate + oxaloacetate in the cytoplasm. aspartate transaminase, encoded by AAT2 [YLR027C].
- 2-oxoglutarate + gamma-aminobutyrate => L-glutamate + succinic semialdehyde in the cytoplasm. 4-aminobutyrate transaminase, encoded by UGA1 [YGR019W].
- 2-oxoglutarate + L-aspartate <=> L-glutamate + oxaloacetate in the cytoplasm. aspartate transaminase, encoded by AAT2 [YLR027C].
- H2O + L-glutamate + NAD => 2-oxoglutarate + ammonium + H+ + NADH in the cytoplasm. glutamate dehydrogenase (NAD), encoded by GDH2 [YDL215C].
- 2-oxoglutarate + ammonium + H+ + NADPH => H2O + L-glutamate + NADP(+) in the cytoplasm. glutamate dehydrogenase (NADP), encoded by GDH3 [YAL062W] or GDH1 [YOR375C].
- ammonium + ATP + L-glutamate => ADP + H+ + L-glutamine + phosphate in the cytoplasm. glutamine synthetase, encoded by GLN1 [YPR035W].
- ATP + H2O + L-aspartate + L-glutamine => AMP + diphosphate + H+ + L-asparagine + L-glutamate in the cytoplasm. asparagine synthase (glutamine-hydrolysing), encoded by ASN2 [YGR124W] or ASN1 [YPR145W].
- H2O + L-asparagine => ammonium + L-aspartate in the cytoplasm. L-asparaginase, encoded by ASP1 [YDR321W].
- D-fructose 6-phosphate + L-glutamine => alpha-D-glucosamine 6-phosphate + L-glutamate in the cytoplasm. glutamine-fructose-6-phosphate transaminase, encoded by YMR084W or GFA1 [YKL104C]. alternative MetaNetX ID MNXR124393 (PR #220)
- H2O + NADP(+) + succinic semialdehyde => 2 H+ + NADPH + succinate in the cytoplasm. succinate-semialdehyde dehydrogenase (NADP), encoded by UGA2 [YBR006W].

Subsystem: Alanine, aspartate and glutamate metabolism